A KEGG organism pathway
Organism: Mannheimia haemolytica 89010807N lktA- (Prokaryotes > Bacteria > other Gammaproteobacteria > Mannheimia)
Projected from a reference pathway through KEGG orthologs, so not all of it need apply to this organism.

## Reaction sequence 1
(1) beta-D-Glucose 6-phosphate => D-Glucono-1,5-lactone 6-phosphate. beta-D-Glucose 6-phosphate + NADP+ <=> D-Glucono-1,5-lactone 6-phosphate + NADPH + H+ (R02736, EC 1.1.1.363, 1.1.1.49). Catalysed by glucose-6-phosphate 1-dehydrogenase: VK67_02385. Alternatively: beta-D-Glucose 6-phosphate + NAD+ <=> D-Glucono-1,5-lactone 6-phosphate + NADH + H+ (R10907, EC 1.1.1.363). Catalysed by glucose-6-phosphate 1-dehydrogenase: VK67_02385.
(2) D-Glucono-1,5-lactone 6-phosphate => 6-Phospho-D-gluconate. D-Glucono-1,5-lactone 6-phosphate + H2O <=> 6-Phospho-D-gluconate (R02035, EC 3.1.1.31). Catalysed by 6-phosphogluconolactonase: VK67_02390.
(3) 6-Phospho-D-gluconate => D-Ribulose 5-phosphate. 6-Phospho-D-gluconate + NADP+ <=> D-Ribulose 5-phosphate + CO2 + NADPH + H+ (R01528, EC 1.1.1.44). Catalysed by 6-phosphogluconate dehydrogenase: VK67_02405. Alternatively: 6-Phospho-D-gluconate + NAD+ <=> D-Ribulose 5-phosphate + CO2 + NADH + H+ (R10221, EC 1.1.1.343). Catalysed by 6-phosphogluconate dehydrogenase: VK67_02405.
(4) D-Ribulose 5-phosphate <=> D-Xylulose 5-phosphate (R01529, EC 5.1.3.1). Catalysed by ribulose-phosphate 3-epimerase: VK67_02030.
(5) From the product of step 3: D-Ribulose 5-phosphate <=> D-Ribose 5-phosphate. D-Ribose 5-phosphate <=> D-Ribulose 5-phosphate (R01056, EC 5.3.1.6). Catalysed by ribose 5-phosphate isomerase A: VK67_11645.
(6) D-Ribose 5-phosphate + D-Xylulose 5-phosphate <=> Sedoheptulose 7-phosphate + D-Glyceraldehyde 3-phosphate. Sedoheptulose 7-phosphate + D-Glyceraldehyde 3-phosphate <=> D-Ribose 5-phosphate + D-Xylulose 5-phosphate (R01641, EC 2.2.1.1). Catalysed by transketolase: VK67_09660.
(7) Sedoheptulose 7-phosphate + D-Glyceraldehyde 3-phosphate <=> D-Erythrose 4-phosphate + D-Fructose 6-phosphate (R08575, EC 2.2.1.2). Catalysed by transaldolase: VK67_01465.
(8) D-Erythrose 4-phosphate + D-Xylulose 5-phosphate <=> D-Fructose 6-phosphate + D-Glyceraldehyde 3-phosphate. D-Fructose 6-phosphate + D-Glyceraldehyde 3-phosphate <=> D-Erythrose 4-phosphate + D-Xylulose 5-phosphate (R01067, EC 2.2.1.1). Catalysed by transketolase: VK67_09660.
(9) D-Fructose 6-phosphate <=> alpha-D-Glucose 6-phosphate. alpha-D-Glucose 6-phosphate <=> D-Fructose 6-phosphate (R13199, EC 5.3.1.9). Catalysed by glucose-6-phosphate isomerase: VK67_03935.
(10) alpha-D-Glucose 6-phosphate <=> beta-D-Glucose 6-phosphate (R02739, EC 5.3.1.9). Catalysed by glucose-6-phosphate isomerase: VK67_03935.

## Reaction sequence 2 (genes listed for only part of it)
(1) D-Ribulose 5-phosphate + Formaldehyde <=> D-arabino-Hex-3-ulose 6-phosphate. Reaction R05338. No gene is listed for this step.
(2) D-arabino-Hex-3-ulose 6-phosphate <=> D-Fructose 6-phosphate. Reaction R05339. No gene is listed for this step.
(3) D-Fructose 6-phosphate => D-Fructose 1,6-bisphosphate. ATP + D-Fructose 6-phosphate <=> ADP + D-Fructose 1,6-bisphosphate (R00756, EC 2.7.1.11). Catalysed by 6-phosphofructokinase 1: VK67_04600.
(4) D-Fructose 1,6-bisphosphate <=> D-Glyceraldehyde 3-phosphate. D-Fructose 1,6-bisphosphate <=> Glycerone phosphate + D-Glyceraldehyde 3-phosphate (R01068, EC 4.1.2.13). Catalysed by fructose-bisphosphate aldolase, class II: VK67_03805.

## Further reactions
- 2-Dehydro-3-deoxy-6-phospho-D-gluconate <=> D-Glyceraldehyde 3-phosphate + Pyruvate (R05605, EC 4.1.2.14). Catalysed by 2-dehydro-3-deoxyphosphogluconate aldolase / (4S)-4-hydroxy-2-oxoglutarate aldolase: VK67_00545.
- D-Ribose 5-phosphate <=> 5-Phospho-alpha-D-ribose 1-diphosphate. ATP + D-Ribose 5-phosphate <=> AMP + 5-Phospho-alpha-D-ribose 1-diphosphate (R01049, EC 2.7.6.1). Catalysed by ribose-phosphate pyrophosphokinase: VK67_07855.
- 2-Dehydro-3-deoxy-D-gluconate => 2-Dehydro-3-deoxy-6-phospho-D-gluconate. ATP + 2-Dehydro-3-deoxy-D-gluconate <=> ADP + 2-Dehydro-3-deoxy-6-phospho-D-gluconate (R01541, EC 2.7.1.45). Catalysed by 2-dehydro-3-deoxygluconokinase: VK67_00550.
- D-Fructose 1,6-bisphosphate => D-Fructose 6-phosphate. D-Fructose 1,6-bisphosphate + H2O <=> D-Fructose 6-phosphate + Orthophosphate (R00762, EC 3.1.3.11). Catalysed by fructose-1,6-bisphosphatase I: VK67_11875.
- alpha-D-Glucose 6-phosphate <=> beta-D-Fructose 6-phosphate (R02740, EC 5.3.1.9). Catalysed by glucose-6-phosphate isomerase: VK67_03935.
- D-Gluconic acid => 6-Phospho-D-gluconate. ATP + D-Gluconic acid <=> ADP + 6-Phospho-D-gluconate (R01737, EC 2.7.1.12). Catalysed by gluconokinase: idnK (VK67_12955).
- D-Glucono-1,5-lactone => D-Gluconic acid. D-Glucono-1,5-lactone + H2O <=> D-Gluconic acid (R01519, EC 3.1.1.17). Catalysed by gluconolactonase: VK67_00230.
- D-Ribose <=> D-Ribose 5-phosphate. ATP + D-Ribose <=> ADP + D-Ribose 5-phosphate (R01051, EC 2.7.1.15). Catalysed by ribokinase: VK67_11480.
- 2-Deoxy-D-ribose 5-phosphate <=> D-Glyceraldehyde 3-phosphate. 2-Deoxy-D-ribose 5-phosphate <=> D-Glyceraldehyde 3-phosphate + Acetaldehyde (R01066, EC 4.1.2.4). Catalysed by deoxyribose-phosphate aldolase: VK67_04070.
- Deoxyribose <=> 2-Deoxy-D-ribose 5-phosphate. 2-Deoxy-D-ribose 5-phosphate + ADP <=> Deoxyribose + ATP (R02750, EC 2.7.1.15). Catalysed by ribokinase: VK67_11480.

This pathway is Pentose phosphate pathway - Mannheimia haemolytica 89010807N lktA-.
KEGG pathway mhay00030
Class: Metabolism > Carbohydrate metabolism

The pentose phosphate pathway is a process of glucose turnover that produces NADPH as reducing equivalents and pentoses as essential parts of nucleotides. There are two different phases in the pathway. One is irreversible oxidative phase in which glucose-6P is converted to ribulose-5P by oxidative decarboxylation, and NADPH is generated. The other is reversible non-oxidative phase in which phosphorylated sugars are interconverted to generate xylulose-5P, ribulose-5P, and ribose-5P. Phosphoribosyl pyrophosphate (PRPP) formed from ribose-5P is an activated compound used in the biosynthesis of histidine and purine/pyrimidine nucleotides. This pathway map also shows the Entner-Doudoroff pathway where 6-P-gluconate is dehydrated and then cleaved into pyruvate and glyceraldehyde-3P.

## Modules complete in this genome
- Pentose phosphate pathway (Pentose phosphate cycle) (M00004)
- PRPP biosynthesis, ribose-5P => PRPP (M00005)
- Pentose phosphate pathway, oxidative phase, glucose-6P => ribulose-5P (M00006)
- Pentose phosphate pathway, non-oxidative phase, fructose-6P => ribose-5P (M00007)
